One subsystem of Escherichia_coli_K12_SEED_model (yw595/SEED), a genome-scale metabolic model of Escherichia coli K-12: 44 reactions and 28 genes.
The model file names no subsystems; reactions are grouped by the subsystem or pathway that their identifiers have in BiGG, VMH, KEGG or MetaCyc, so a group may be only a fragment of its pathway.

- H2O + 2 ATP + L-Glutamine + H2CO3 => 2 ADP + Phosphate + L-Glutamate + H+ + Carbamoylphosphate in the cytosol. Carbon-dioxide:L-glutamine amido-ligase (ADP-forming, (EC 6.3.5.5), encoded by peg.32andpeg.33.
- L-Aspartate + Carbamoylphosphate => Phosphate + 2 H+ + N-Carbamoyl-L-aspartate in the cytosol. Carbamoyl-phosphate:L-aspartate carbamoyltransferase (EC 2.1.3.2), encoded by peg.4154andpeg.4155.
- H2O + S-Dihydroorotate <=> H+ + N-Carbamoyl-L-aspartate in the cytosol. (S)-Dihydroorotate amidohydrolase (EC 3.5.2.3), encoded by peg.1047.
- H2O + CMP => ribose-5-phosphate + Cytosine in the cytosol. Cytidine-5'-monophosphate phosphoribo(deoxyribo)hydrolase (EC 3.2.2.10), encoded by unknown gene.
- H2O + H+ + Cytosine => NH3 + Uracil in the cytosol. Cytosine aminohydrolase (EC 3.5.4.1), encoded by peg.334.
- Phosphate + H+ + Deoxyuridine <=> Uracil + deoxyribose-1-phosphate in the cytosol. deoxyuridine:orthophosphate 2-deoxy-D-ribosyltransferase (EC 2.4.2.1), encoded by peg.4290orpeg.4292.
- Phosphate + H+ + Uridine <=> Uracil + Ribose 1-phosphate in the cytosol. Uridine:orthophosphate ribosyltransferase (EC 2.4.2.3), encoded by peg.3758.
- Uracil + PRPP => PPi + UMP in the cytosol. UMP:pyrophosphate phosphoribosyltransferase (EC 2.4.2.9), encoded by peg.2467.
- ATP + UMP <=> ADP + UDP in the cytosol. ATP:nucleoside-phosphate phosphotransferase (EC 2.7.4.4), encoded by peg.895orpeg.171.
- H2O + UMP => Phosphate + H+ + Uridine in the cytosol. Uridine 5'-monophosphate phosphohydrolase (EC 3.1.3.5), encoded by peg.476.
- GTP + Uridine => GDP + UMP in the cytosol. GTP:uridine 5'-phosphotransferase (EC 2.7.1.48), encoded by peg.2042.
- Phosphate + H+ + Thymidine <=> Thymine + deoxyribose-1-phosphate in the cytosol. Thymidine:orthophosphate deoxyribosyltransferase (EC 2.4.2.2, 2.4.2.4), encoded by peg.4290.
- ATP + CMP <=> ADP + CDP in the cytosol. ATP:CMP phosphotransferase (EC 2.7.4.14, 2.7.4.25), encoded by peg.895.
- ATP + CDP <=> ADP + CTP in the cytosol. ATP:nucleoside-diphosphate phosphatransferase (EC 2.7.4.6), encoded by peg.2488.
- H2O + CTP => PPi + CMP in the cytosol. CTP pyrophosphohydrolase (EC 3.6.1.8), encoded by peg.2737.
- CTP + trdrd => H2O + dCTP + trdox in the cytosol. Ribonucleotide reductase: CTP (EC 1.17.4.2), encoded by peg.4148.
- H2O + H+ + dCTP => NH3 + dUTP in the cytosol. dCTP aminohydrolase (EC 3.5.4.13), encoded by peg.2041.
- H2O + dUTP => PPi + dUMP in the cytosol. dUTP nucleotidohydrolase (EC 3.6.1.23), encoded by peg.3576.
- ATP + dUMP <=> ADP + dUDP in the cytosol. ATP:dTMP phosphotransferase (EC 2.7.4.4), encoded by peg.171.
- ATP + dUDP <=> ADP + dUTP in the cytosol. ATP:nucleoside-diphosphate phosphatransferase (EC 2.7.4.6), encoded by peg.2488.
- 5-10-Methylenetetrahydrofolate + dUMP => dTMP + Dihydrofolate in the cytosol. 5,10-Methylenetetrahydrofolate:dUMP C-methyltransferase (EC 2.1.1.45), encoded by peg.2780.
- ATP + dTMP <=> ADP + dTDP in the cytosol. ATP:dTMP phosphotransferase (EC 2.7.4.9), encoded by peg.1083.
- ATP + dTDP <=> ADP + TTP in the cytosol. ATP:nucleoside-diphosphate phosphatransferase (EC 2.7.4.6), encoded by peg.2488.
- H2O + dTMP => Phosphate + H+ + Thymidine in the cytosol. Thymidylate 5'-phosphohydrolase (EC 3.1.3.5), encoded by peg.476.
- ATP + Thymidine => ADP + dTMP in the cytosol. ATP:thymidine 5'-phosphotransferase (EC 2.7.1.21), encoded by peg.1225.
- H2O + dUMP => Phosphate + H+ + Deoxyuridine in the cytosol. 5'-nucleotidase (dUMP) (EC 3.1.3.5), encoded by peg.476.
- ATP + Deoxyuridine => ADP + dUMP in the cytosol. ATP:deoxyuridine 5'-phosphotransferase (EC 2.7.1.21), encoded by peg.1225.
- H2O + dCTP => PPi + dCMP in the cytosol. dCTP nucleotidohydrolase (EC 3.6.1.12), encoded by peg.2737.
- ATP + dCMP <=> ADP + dCDP in the cytosol. ATP:CMP phosphotransferase (EC 2.7.4.14, 2.7.4.25), encoded by peg.895.
- ATP + dCDP <=> ADP + dCTP in the cytosol. ATP:nucleoside-diphosphate phosphatransferase (EC 2.7.4.6), encoded by peg.2488.
- H2O + dCMP => Phosphate + H+ + Deoxycytidine in the cytosol. 2'-Deoxycytidine 5'-monophosphate phosphohydrolase (EC 3.1.3.5), encoded by peg.476.
- H2O + H+ + Deoxycytidine => NH3 + Deoxyuridine in the cytosol. Deoxycytidine aminohydrolase (EC 3.5.4.5), encoded by peg.2118.
- NADPH + H+ + trdox => NADP + trdrd in the cytosol. TRDR (EC 1.8.1.9), encoded by peg.873.
- UDP + trdrd => H2O + dUDP + trdox in the cytosol. 2'-Deoxyuridine 5'-diphosphate:oxidized-thioredoxin (EC 1.17.4.1), encoded by peg.2207andpeg.2208.
- CDP + trdrd => H2O + dCDP + trdox in the cytosol. 2'-Deoxycytidine diphosphate:oxidized-thioredoxin 2'-oxidoreductase (EC 1.17.4.1), encoded by (peg.2207andpeg.2208)or(peg.2636andpeg.2637).
- UTP + trdrd => H2O + dUTP + trdox in the cytosol. Ribonucleotide reductase: UTP (EC 1.17.4.2), encoded by peg.4148.
- ATP + UDP <=> ADP + UTP in the cytosol. ATP:nucleoside-diphosphate phosphatransferase (EC 2.7.4.6), encoded by peg.2488.
- H2O + UTP => PPi + UMP in the cytosol. Uridine triphosphate pyrophosphohydrolase (EC 3.6.1.8), encoded by peg.2737.
- H2O + ATP + L-Glutamine + UTP => ADP + Phosphate + L-Glutamate + CTP + 2 H+ in the cytosol. UTP:ammonia ligase(ADP-forming) (EC 6.3.4.2), encoded by peg.2736.
- H2O + CMP => Phosphate + H+ + Cytidine in the cytosol. Cytidine-5'-monophosphate phosphohydrolase (EC 3.1.3.5), encoded by peg.476.
- H2O + H+ + Cytidine => NH3 + Uridine in the cytosol. Cytidine aminohydrolase (EC 3.5.4.5), encoded by peg.2118.
- GTP + Cytidine => GDP + CMP in the cytosol. GTP:cytidine 5'-phosphotransferase (EC 2.7.1.48), encoded by peg.2042.
- PPi + Orotidylic acid <=> PRPP + Orotate in the cytosol. Orotidine-5'-phosphate:pyrophosphate phosphoribosyltransferase (EC 2.4.2.10), encoded by peg.3578.
- H+ + Orotidylic acid => CO2 + UMP in the cytosol. Orotidine-5'-phosphate carboxy-lyase (EC 4.1.1.23), encoded by peg.1268.

Genes: peg.32andpeg.33, peg.2118, peg.895, peg.895orpeg.171, peg.334, peg.2041, peg.4290, peg.4290orpeg.4292, peg.3576, peg.2737, peg.2488, peg.2207andpeg.2208, peg.2636andpeg.2637, peg.4148, peg.171, peg.1225, peg.2780, peg.1083, peg.2042, peg.3758, peg.2467, peg.476, peg.873, peg.4154andpeg.4155, peg.1047, peg.3578, peg.1268, peg.2736

Subsystem: Pyrimidine metabolism